Galactose metabolism in Ligilactobacillus apodemi DSM 16634 = JCM 16172
Subsystem of Lactobacillus apodemi DSM 16634 = JCM 16172 (Tjmoutinho/Lactobacillus), a genome-scale metabolic model of Ligilactobacillus apodemi DSM 16634 = JCM 16172. It holds 14 reactions and 12 genes.
The model file names no subsystems; reactions are grouped by the subsystem or pathway that their identifiers have in BiGG, VMH, KEGG or MetaCyc, so a group may be only a fragment of its pathway.

1. UTP:D-Tagatose 6-phosphate 1-phosphotransferase, EC 2.7.1.11
   UTP + D-Tagatose 6-phosphate <-> UDP + H+ + D-Tagatose 1,6-biphosphate  (cytosol)
   Genes: 1423724_._4_._peg_._1177 or 1423724_._4_._peg_._64 or 1423724_._4_._peg_._855

2. CTP:D-Tagatose 6-phosphate 1-phosphotransferase, EC 2.7.1.11
   CTP + D-Tagatose 6-phosphate <-> H+ + CDP + D-Tagatose 1,6-biphosphate  (cytosol)
   Genes: 1423724_._4_._peg_._1177 or 1423724_._4_._peg_._64 or 1423724_._4_._peg_._855

3. ATP:D-tagatose-6-phosphate 1-phosphotransferase, EC 2.7.1.11, 2.7.1.144, 2.7.1.56
   ATP + D-Tagatose 6-phosphate <-> ADP + H+ + D-Tagatose 1,6-biphosphate  (cytosol)
   Genes: 1423724_._4_._peg_._44 or 1423724_._4_._peg_._1291 or (1423724_._4_._peg_._1177 or 1423724_._4_._peg_._64 or 1423724_._4_._peg_._855) or 1423724_._4_._peg_._1615

4. ITP:D-Tagatose 6-phosphate 1-phosphotransferase, EC 2.7.1.11
   ITP + D-Tagatose 6-phosphate <-> H+ + IDP + D-Tagatose 1,6-biphosphate  (cytosol)
   Genes: 1423724_._4_._peg_._1177 or 1423724_._4_._peg_._64 or 1423724_._4_._peg_._855

5. D-tagatose 1,6-bisphosphate D-glyceraldehyde-3-phosphate-lyase (glycerone-phosphate-forming), EC 4.1.2.40
   D-Tagatose 1,6-biphosphate <-> Glycerone-phosphate + Glyceraldehyde3-phosphate  (cytosol)
   Genes: 1423724_._4_._peg_._250

6. UDPglucose 4-epimerase, EC 5.1.3.2
   UDP-glucose <-> UDP-galactose  (cytosol)
   Genes: 1423724_._4_._peg_._455

7. UDP-D-galactopyranose furanomutase, EC 5.4.99.9
   UDP-galactose <-> UDP-D-galacto-1,4-furanose  (cytosol)
   Genes: 1423724_._4_._peg_._34

8. UTP:alpha-D-galactose-1-phosphate uridylyltransferase, EC 2.7.7.10
   UTP + D-Galactose 1-phosphate <-> PPi + UDP-galactose  (cytosol)
   Genes: 1423724_._4_._peg_._1614

9. a-galactosidase (stachyose), EC 3.2.1.22
   H2O + Stachyose -> Galactose + Melitose  (cytosol)
   Genes: 1423724_._4_._peg_._1613

10. melibiose galactohydrolase, EC 3.2.1.22
   H2O + Melibiose <-> D-Glucose + Galactose  (cytosol)
   Genes: 1423724_._4_._peg_._1613

11. ATP:D-galactose 1-phosphotransferase, EC 2.7.1.6
   ATP + Galactose <-> ADP + H+ + D-Galactose 1-phosphate  (cytosol)
   Genes: 1423724_._4_._peg_._1615

12. Raffinose galactohydrolase, EC 3.2.1.22
   H2O + Melitose -> Sucrose + Galactose  (cytosol)
   Genes: 1423724_._4_._peg_._1613

13. sucrose glucohydrolase, EC 3.2.1.10, 3.2.1.20, 3.2.1.48
   H2O + Sucrose -> D-Glucose + D-Fructose  (cytosol)
   Genes: 1423724_._4_._peg_._2015

14. rxn03838, EC 3.2.1.22
   H2O + Manninotriose -> Galactose + Melibiose  (cytosol)
   Genes: 1423724_._4_._peg_._1613

Genes: 1423724_._4_._peg_._1177, 1423724_._4_._peg_._64, 1423724_._4_._peg_._855, 1423724_._4_._peg_._44, 1423724_._4_._peg_._1291, 1423724_._4_._peg_._1615, 1423724_._4_._peg_._455, 1423724_._4_._peg_._250, 1423724_._4_._peg_._2015, 1423724_._4_._peg_._34, 1423724_._4_._peg_._1613, 1423724_._4_._peg_._1614